# De Novo Triacylglycerol Biosynthesis TG(20:0/16:0/20:3(5Z,8Z,11Z)) (SMP0018917, PW019792)

Organism: Homo sapiens
Category: Metabolite Pathway / Metabolic

## Description
A triglyceride (TG, triacylglycerol, TAG, or triacylglyceride) is an ester derived from glycerol and three fatty acids. Triglycerides are the main constituents of body fat in humans and other animals, as well as vegetable fat. They are also present in the blood to enable the bidirectional transference of adipose fat and blood glucose from the liver, and are a major component of human skin oils. (Wikipedia) De novo biosynthesis of triglycerides is also known as the phosphatidic acid pathway, and it is mainly associated with the liver and adipose tissue. All membrane-localized enzymes are coloured dark green in the image. First, dihydroxyacetone phosphate (or glycerone phosphate) from glycolysis is used by the cytosolic enzyme glycerol-3-phosphate dehydrogenase [NAD(+)] to synthesize sn-glycerol 3-phosphate. Second, the mitochondrial outer membrane enzyme glycerol-3-phosphate acyltransferase esterifies an acyl-group to the sn-1 position of sn-glycerol 3-phosphate to form 1-acyl-sn-glycerol 3-phosphate (lysophosphatidic acid or LPA). The next three steps are localized to the endoplasmic reticulum membrane. The enzyme 1-acyl-sn-glycerol-3-phosphate acyltransferase converts LPA into phosphatidic acid (1,2-diacyl-sn-glycerol 3-phosphate) by esterifying an acyl-group to the sn-2 position of the glycerol backbone. Next, magnesium-dependent phosphatidate phosphatase catalyzes the conversion of phosphatidic acid into diacylglycerol. Last, the enzyme diacylglycerol O-acyltransferase synthesizes triacylglycerol from diacylglycerol and a fatty acyl-CoA.

## Steps
1. NADH + Dihydroxyacetone phosphate + Hydrogen Ion => NAD + Glycerol 3-phosphate; catalysed by Glycerol-3-phosphate dehydrogenase [NAD(+)], cytoplasmic (GPD1)
2. Eicosanoyl-CoA + Glycerol 3-phosphate => Coenzyme A + LPA(20:0/0:0); catalysed by Glycerol-3-phosphate acyltransferase 1, mitochondrial (GPAM)
3. LPA(20:0/0:0) + Palmityl-CoA => Coenzyme A + PA(20:0/16:0); catalysed by 1-acyl-sn-glycerol-3-phosphate acyltransferase alpha (AGPAT1)
4. Water + PA(20:0/16:0) => DG(20:0/16:0/0:0) + Phosphate; catalysed by Phosphatidate phosphatase LPIN1 (LPIN1)
5. DG(20:0/16:0/0:0) + Meadoyl-CoA => Coenzyme A + TG(20:0/16:0/20:3(5Z,8Z,11Z)); catalysed by Diacylglycerol O-acyltransferase 1 (DGAT1)

## Linked pathways
Glycolysis via Dihydroxyacetone phosphate

## Proteins
Glycerol-3-phosphate acyltransferase 1, mitochondrial (GPAM, Q9HCL2); Glycerol-3-phosphate dehydrogenase [NAD(+)], cytoplasmic (GPD1, P21695); 1-acyl-sn-glycerol-3-phosphate acyltransferase alpha (AGPAT1, Q99943); Diacylglycerol O-acyltransferase 1 (DGAT1, O75907); Phosphatidate phosphatase LPIN1 (LPIN1, Q14693)

## Metabolites
Coenzyme A; DG(20:0/16:0/0:0); Dihydroxyacetone phosphate; Eicosanoyl-CoA; Glycerol 3-phosphate; Hydrogen Ion; LPA(20:0/0:0); Meadoyl-CoA; NAD; NADH; PA(20:0/16:0); Palmityl-CoA; Phosphate; TG(20:0/16:0/20:3(5Z,8Z,11Z)); Water

## References
PMID 18238778, PMID 21873652, PMID 16214399, PMID 8944226, PMID 24549054, PMID 7772607, PMID 14702039, PMID 17974005